One subsystem of pcSecKmarx_NG (edkerk/pcSecYeastSpecies), a genome-scale metabolic model of an organism or community that the file does not name: 21501 reactions and 269 genes (part 92 of 104).
The model file names no subsystems; reactions are grouped by the subsystem or pathway that their identifiers have in BiGG, VMH, KEGG or MetaCyc, so a group may be only a fragment of its pathway.

reaction | equation | compartment | EC | gene rule | PMID
symport: 8-amino-7-oxononanoate, H+[e]<=>[c] | H+ [extracellular] + 8-amino-7-oxononanoate [extracellular] -> H+ [cytoplasm] + 8-amino-7-oxononanoate [cytoplasm] | several | - | KLMA_80006 | -
symport: 8-amino-7-oxononanoate, H+[e]<=>[c] | H+ [cytoplasm] + 8-amino-7-oxononanoate [cytoplasm] -> H+ [extracellular] + 8-amino-7-oxononanoate [extracellular] | several | - | KLMA_80006 | -
symport: 8-amino-7-oxononanoate, H+[e]<=>[c] | H+ [extracellular] + 8-amino-7-oxononanoate [extracellular] -> H+ [cytoplasm] + 8-amino-7-oxononanoate [cytoplasm] | several | - | KLMA_80007 | -
symport: 8-amino-7-oxononanoate, H+[e]<=>[c] | H+ [cytoplasm] + 8-amino-7-oxononanoate [cytoplasm] -> H+ [extracellular] + 8-amino-7-oxononanoate [extracellular] | several | - | KLMA_80007 | -
symport: 8-amino-7-oxononanoate, H+[e]<=>[c] | H+ [extracellular] + 8-amino-7-oxononanoate [extracellular] -> H+ [cytoplasm] + 8-amino-7-oxononanoate [cytoplasm] | several | - | KLMA_70214 | -
symport: 8-amino-7-oxononanoate, H+[e]<=>[c] | H+ [cytoplasm] + 8-amino-7-oxononanoate [cytoplasm] -> H+ [extracellular] + 8-amino-7-oxononanoate [extracellular] | several | - | KLMA_70214 | -
symport: 8-amino-7-oxononanoate, H+[e]<=>[c] | H+ [extracellular] + 8-amino-7-oxononanoate [extracellular] -> H+ [cytoplasm] + 8-amino-7-oxononanoate [cytoplasm] | several | - | KLMA_10102 | -
symport: 8-amino-7-oxononanoate, H+[e]<=>[c] | H+ [cytoplasm] + 8-amino-7-oxononanoate [cytoplasm] -> H+ [extracellular] + 8-amino-7-oxononanoate [extracellular] | several | - | KLMA_10102 | -
symport: 8-amino-7-oxononanoate, H+[e]<=>[c] | H+ [extracellular] + 8-amino-7-oxononanoate [extracellular] -> H+ [cytoplasm] + 8-amino-7-oxononanoate [cytoplasm] | several | - | KLMA_70424 | -
symport: 8-amino-7-oxononanoate, H+[e]<=>[c] | H+ [cytoplasm] + 8-amino-7-oxononanoate [cytoplasm] -> H+ [extracellular] + 8-amino-7-oxononanoate [extracellular] | several | - | KLMA_70424 | -
symport: 8-amino-7-oxononanoate, H+[e]<=>[c] | H+ [extracellular] + 8-amino-7-oxononanoate [extracellular] -> H+ [cytoplasm] + 8-amino-7-oxononanoate [cytoplasm] | several | - | KLMA_80233 | -
symport: 8-amino-7-oxononanoate, H+[e]<=>[c] | H+ [cytoplasm] + 8-amino-7-oxononanoate [cytoplasm] -> H+ [extracellular] + 8-amino-7-oxononanoate [extracellular] | several | - | KLMA_80233 | -
symport: 8-amino-7-oxononanoate, H+[e]<=>[c] | H+ [extracellular] + 8-amino-7-oxononanoate [extracellular] -> H+ [cytoplasm] + 8-amino-7-oxononanoate [cytoplasm] | several | - | KLMA_70152 | -
symport: 8-amino-7-oxononanoate, H+[e]<=>[c] | H+ [cytoplasm] + 8-amino-7-oxononanoate [cytoplasm] -> H+ [extracellular] + 8-amino-7-oxononanoate [extracellular] | several | - | KLMA_70152 | -
symport: 8-amino-7-oxononanoate, H+[e]<=>[c] | H+ [extracellular] + 8-amino-7-oxononanoate [extracellular] -> H+ [cytoplasm] + 8-amino-7-oxononanoate [cytoplasm] | several | - | KLMA_80122 | -
symport: 8-amino-7-oxononanoate, H+[e]<=>[c] | H+ [cytoplasm] + 8-amino-7-oxononanoate [cytoplasm] -> H+ [extracellular] + 8-amino-7-oxononanoate [extracellular] | several | - | KLMA_80122 | -
symport: 8-amino-7-oxononanoate, H+[e]<=>[c] | H+ [extracellular] + 8-amino-7-oxononanoate [extracellular] -> H+ [cytoplasm] + 8-amino-7-oxononanoate [cytoplasm] | several | - | KLMA_40123 | -
symport: 8-amino-7-oxononanoate, H+[e]<=>[c] | H+ [cytoplasm] + 8-amino-7-oxononanoate [cytoplasm] -> H+ [extracellular] + 8-amino-7-oxononanoate [extracellular] | several | - | KLMA_40123 | -
symport: 8-amino-7-oxononanoate, H+[e]<=>[c] | H+ [extracellular] + 8-amino-7-oxononanoate [extracellular] -> H+ [cytoplasm] + 8-amino-7-oxononanoate [cytoplasm] | several | - | KLMA_10005 | -
symport: 8-amino-7-oxononanoate, H+[e]<=>[c] | H+ [cytoplasm] + 8-amino-7-oxononanoate [cytoplasm] -> H+ [extracellular] + 8-amino-7-oxononanoate [extracellular] | several | - | KLMA_10005 | -
symport: alpha-D-glucose, H+ [e]<=>[c] | alpha-D-glucose [extracellular] + H+ [extracellular] -> H+ [cytoplasm] + alpha-D-glucose [cytoplasm] | several | - | KLMA_50362 | -
symport: alpha-D-glucose, H+ [e]<=>[c] | H+ [cytoplasm] + alpha-D-glucose [cytoplasm] -> alpha-D-glucose [extracellular] + H+ [extracellular] | several | - | KLMA_50362 | -
symport: alpha-D-glucose, H+ [e]<=>[c] | alpha-D-glucose [extracellular] + H+ [extracellular] -> H+ [cytoplasm] + alpha-D-glucose [cytoplasm] | several | - | KLMA_20402 | -
symport: alpha-D-glucose, H+ [e]<=>[c] | H+ [cytoplasm] + alpha-D-glucose [cytoplasm] -> alpha-D-glucose [extracellular] + H+ [extracellular] | several | - | KLMA_20402 | -
symport: alpha-D-glucose, H+ [e]<=>[c] | alpha-D-glucose [extracellular] + H+ [extracellular] -> H+ [cytoplasm] + alpha-D-glucose [cytoplasm] | several | - | KLMA_20580 | -
symport: alpha-D-glucose, H+ [e]<=>[c] | H+ [cytoplasm] + alpha-D-glucose [cytoplasm] -> alpha-D-glucose [extracellular] + H+ [extracellular] | several | - | KLMA_20580 | -
symport: alpha-D-glucose, H+ [e]<=>[c] | alpha-D-glucose [extracellular] + H+ [extracellular] -> H+ [cytoplasm] + alpha-D-glucose [cytoplasm] | several | - | KLMA_70050 | -
symport: alpha-D-glucose, H+ [e]<=>[c] | H+ [cytoplasm] + alpha-D-glucose [cytoplasm] -> alpha-D-glucose [extracellular] + H+ [extracellular] | several | - | KLMA_70050 | -
symport: alpha-D-glucose, H+ [e]<=>[c] | alpha-D-glucose [extracellular] + H+ [extracellular] -> H+ [cytoplasm] + alpha-D-glucose [cytoplasm] | several | - | KLMA_20830 | -
symport: alpha-D-glucose, H+ [e]<=>[c] | H+ [cytoplasm] + alpha-D-glucose [cytoplasm] -> alpha-D-glucose [extracellular] + H+ [extracellular] | several | - | KLMA_20830 | -
symport: alpha-D-glucose, H+ [e]<=>[c] | alpha-D-glucose [extracellular] + H+ [extracellular] -> H+ [cytoplasm] + alpha-D-glucose [cytoplasm] | several | - | KLMA_30010 | -
symport: alpha-D-glucose, H+ [e]<=>[c] | H+ [cytoplasm] + alpha-D-glucose [cytoplasm] -> alpha-D-glucose [extracellular] + H+ [extracellular] | several | - | KLMA_30010 | -
symport: alpha-D-glucose, H+ [e]<=>[c] | alpha-D-glucose [extracellular] + H+ [extracellular] -> H+ [cytoplasm] + alpha-D-glucose [cytoplasm] | several | - | KLMA_30728 | -
symport: alpha-D-glucose, H+ [e]<=>[c] | H+ [cytoplasm] + alpha-D-glucose [cytoplasm] -> alpha-D-glucose [extracellular] + H+ [extracellular] | several | - | KLMA_30728 | -
symport: alpha-D-glucose, H+ [e]<=>[c] | alpha-D-glucose [extracellular] + H+ [extracellular] -> H+ [cytoplasm] + alpha-D-glucose [cytoplasm] | several | - | KLMA_80005 | -
symport: alpha-D-glucose, H+ [e]<=>[c] | H+ [cytoplasm] + alpha-D-glucose [cytoplasm] -> alpha-D-glucose [extracellular] + H+ [extracellular] | several | - | KLMA_80005 | -
symport: alpha-D-glucose, H+ [e]<=>[c] | alpha-D-glucose [extracellular] + H+ [extracellular] -> H+ [cytoplasm] + alpha-D-glucose [cytoplasm] | several | - | KLMA_20638 | -
symport: alpha-D-glucose, H+ [e]<=>[c] | H+ [cytoplasm] + alpha-D-glucose [cytoplasm] -> alpha-D-glucose [extracellular] + H+ [extracellular] | several | - | KLMA_20638 | -
symport: alpha-D-glucose, H+ [e]<=>[c] | alpha-D-glucose [extracellular] + H+ [extracellular] -> H+ [cytoplasm] + alpha-D-glucose [cytoplasm] | several | - | KLMA_50363 | -
symport: alpha-D-glucose, H+ [e]<=>[c] | H+ [cytoplasm] + alpha-D-glucose [cytoplasm] -> alpha-D-glucose [extracellular] + H+ [extracellular] | several | - | KLMA_50363 | -
symport: alpha-D-glucose, H+ [e]<=>[c] | alpha-D-glucose [extracellular] + H+ [extracellular] -> H+ [cytoplasm] + alpha-D-glucose [cytoplasm] | several | - | KLMA_10545 | -
symport: alpha-D-glucose, H+ [e]<=>[c] | H+ [cytoplasm] + alpha-D-glucose [cytoplasm] -> alpha-D-glucose [extracellular] + H+ [extracellular] | several | - | KLMA_10545 | -
symport: alpha-D-glucose, H+ [e]<=>[c] | alpha-D-glucose [extracellular] + H+ [extracellular] -> H+ [cytoplasm] + alpha-D-glucose [cytoplasm] | several | - | KLMA_50364 | -
symport: alpha-D-glucose, H+ [e]<=>[c] | H+ [cytoplasm] + alpha-D-glucose [cytoplasm] -> alpha-D-glucose [extracellular] + H+ [extracellular] | several | - | KLMA_50364 | -
symport: alpha-D-glucose, H+ [e]<=>[c] | alpha-D-glucose [extracellular] + H+ [extracellular] -> H+ [cytoplasm] + alpha-D-glucose [cytoplasm] | several | - | KLMA_60507 | -
symport: alpha-D-glucose, H+ [e]<=>[c] | H+ [cytoplasm] + alpha-D-glucose [cytoplasm] -> alpha-D-glucose [extracellular] + H+ [extracellular] | several | - | KLMA_60507 | -
symport: alpha-D-glucose, H+ [e]<=>[c] | alpha-D-glucose [extracellular] + H+ [extracellular] -> H+ [cytoplasm] + alpha-D-glucose [cytoplasm] | several | - | KLMA_30607 | -
symport: alpha-D-glucose, H+ [e]<=>[c] | H+ [cytoplasm] + alpha-D-glucose [cytoplasm] -> alpha-D-glucose [extracellular] + H+ [extracellular] | several | - | KLMA_30607 | -
symport: alpha-D-glucose, H+ [e]<=>[c] | alpha-D-glucose [extracellular] + H+ [extracellular] -> H+ [cytoplasm] + alpha-D-glucose [cytoplasm] | several | - | KLMA_60180 | -
symport: alpha-D-glucose, H+ [e]<=>[c] | H+ [cytoplasm] + alpha-D-glucose [cytoplasm] -> alpha-D-glucose [extracellular] + H+ [extracellular] | several | - | KLMA_60180 | -
symport: alpha-D-glucose, H+ [e]<=>[c] | alpha-D-glucose [extracellular] + H+ [extracellular] -> H+ [cytoplasm] + alpha-D-glucose [cytoplasm] | several | - | KLMA_70145 | -
symport: alpha-D-glucose, H+ [e]<=>[c] | H+ [cytoplasm] + alpha-D-glucose [cytoplasm] -> alpha-D-glucose [extracellular] + H+ [extracellular] | several | - | KLMA_70145 | -
symport: alpha-D-glucose, H+ [e]<=>[c] | alpha-D-glucose [extracellular] + H+ [extracellular] -> H+ [cytoplasm] + alpha-D-glucose [cytoplasm] | several | - | KLMA_80101 | -
symport: alpha-D-glucose, H+ [e]<=>[c] | H+ [cytoplasm] + alpha-D-glucose [cytoplasm] -> alpha-D-glucose [extracellular] + H+ [extracellular] | several | - | KLMA_80101 | -
symport: alpha-D-glucose, H+ [e]<=>[c] | alpha-D-glucose [extracellular] + H+ [extracellular] -> H+ [cytoplasm] + alpha-D-glucose [cytoplasm] | several | - | KLMA_10546 | -
symport: alpha-D-glucose, H+ [e]<=>[c] | H+ [cytoplasm] + alpha-D-glucose [cytoplasm] -> alpha-D-glucose [extracellular] + H+ [extracellular] | several | - | KLMA_10546 | -
symport: alpha-D-glucose, H+ [e]<=>[c] | alpha-D-glucose [extracellular] + H+ [extracellular] -> H+ [cytoplasm] + alpha-D-glucose [cytoplasm] | several | - | KLMA_10547 | -
symport: alpha-D-glucose, H+ [e]<=>[c] | H+ [cytoplasm] + alpha-D-glucose [cytoplasm] -> alpha-D-glucose [extracellular] + H+ [extracellular] | several | - | KLMA_10547 | -
symport: alpha-D-glucose, H+ [e]<=>[c] | alpha-D-glucose [extracellular] + H+ [extracellular] -> H+ [cytoplasm] + alpha-D-glucose [cytoplasm] | several | - | KLMA_50032 | -
symport: alpha-D-glucose, H+ [e]<=>[c] | H+ [cytoplasm] + alpha-D-glucose [cytoplasm] -> alpha-D-glucose [extracellular] + H+ [extracellular] | several | - | KLMA_50032 | -
symport: alpha-D-glucose, H+ [e]<=>[c] | alpha-D-glucose [extracellular] + H+ [extracellular] -> H+ [cytoplasm] + alpha-D-glucose [cytoplasm] | several | - | KLMA_80389 | -
symport: alpha-D-glucose, H+ [e]<=>[c] | H+ [cytoplasm] + alpha-D-glucose [cytoplasm] -> alpha-D-glucose [extracellular] + H+ [extracellular] | several | - | KLMA_80389 | -
symport: alpha-D-glucose, H+ [e]<=>[c] | alpha-D-glucose [extracellular] + H+ [extracellular] -> H+ [cytoplasm] + alpha-D-glucose [cytoplasm] | several | - | KLMA_70003 | -
symport: alpha-D-glucose, H+ [e]<=>[c] | H+ [cytoplasm] + alpha-D-glucose [cytoplasm] -> alpha-D-glucose [extracellular] + H+ [extracellular] | several | - | KLMA_70003 | -
symport: alpha-D-glucose, H+ [e]<=>[c] | alpha-D-glucose [extracellular] + H+ [extracellular] -> H+ [cytoplasm] + alpha-D-glucose [cytoplasm] | several | - | KLMA_80273 | -
symport: alpha-D-glucose, H+ [e]<=>[c] | H+ [cytoplasm] + alpha-D-glucose [cytoplasm] -> alpha-D-glucose [extracellular] + H+ [extracellular] | several | - | KLMA_80273 | -
symport: alpha-D-glucose, H+ [e]<=>[c] | alpha-D-glucose [extracellular] + H+ [extracellular] -> H+ [cytoplasm] + alpha-D-glucose [cytoplasm] | several | - | KLMA_50360 | -
symport: alpha-D-glucose, H+ [e]<=>[c] | H+ [cytoplasm] + alpha-D-glucose [cytoplasm] -> alpha-D-glucose [extracellular] + H+ [extracellular] | several | - | KLMA_50360 | -
symport: alpha-D-glucose, H+ [e]<=>[c] | alpha-D-glucose [extracellular] + H+ [extracellular] -> H+ [cytoplasm] + alpha-D-glucose [cytoplasm] | several | - | KLMA_50361 | -
symport: alpha-D-glucose, H+ [e]<=>[c] | H+ [cytoplasm] + alpha-D-glucose [cytoplasm] -> alpha-D-glucose [extracellular] + H+ [extracellular] | several | - | KLMA_50361 | -
diffusion: alpha-D-glucose [e]<=>[c] | alpha-D-glucose [extracellular] -> alpha-D-glucose [cytoplasm] | several | - | KLMA_50362 | -
diffusion: alpha-D-glucose [e]<=>[c] | alpha-D-glucose [cytoplasm] -> alpha-D-glucose [extracellular] | several | - | KLMA_50362 | -
diffusion: alpha-D-glucose [e]<=>[c] | alpha-D-glucose [extracellular] -> alpha-D-glucose [cytoplasm] | several | - | KLMA_20402 | -
diffusion: alpha-D-glucose [e]<=>[c] | alpha-D-glucose [cytoplasm] -> alpha-D-glucose [extracellular] | several | - | KLMA_20402 | -
diffusion: alpha-D-glucose [e]<=>[c] | alpha-D-glucose [extracellular] -> alpha-D-glucose [cytoplasm] | several | - | KLMA_20580 | -
diffusion: alpha-D-glucose [e]<=>[c] | alpha-D-glucose [cytoplasm] -> alpha-D-glucose [extracellular] | several | - | KLMA_20580 | -
diffusion: alpha-D-glucose [e]<=>[c] | alpha-D-glucose [extracellular] -> alpha-D-glucose [cytoplasm] | several | - | KLMA_70050 | -
diffusion: alpha-D-glucose [e]<=>[c] | alpha-D-glucose [cytoplasm] -> alpha-D-glucose [extracellular] | several | - | KLMA_70050 | -
diffusion: alpha-D-glucose [e]<=>[c] | alpha-D-glucose [extracellular] -> alpha-D-glucose [cytoplasm] | several | - | KLMA_20830 | -
diffusion: alpha-D-glucose [e]<=>[c] | alpha-D-glucose [cytoplasm] -> alpha-D-glucose [extracellular] | several | - | KLMA_20830 | -
diffusion: alpha-D-glucose [e]<=>[c] | alpha-D-glucose [extracellular] -> alpha-D-glucose [cytoplasm] | several | - | KLMA_30010 | -
diffusion: alpha-D-glucose [e]<=>[c] | alpha-D-glucose [cytoplasm] -> alpha-D-glucose [extracellular] | several | - | KLMA_30010 | -
diffusion: alpha-D-glucose [e]<=>[c] | alpha-D-glucose [extracellular] -> alpha-D-glucose [cytoplasm] | several | - | KLMA_30728 | -
diffusion: alpha-D-glucose [e]<=>[c] | alpha-D-glucose [cytoplasm] -> alpha-D-glucose [extracellular] | several | - | KLMA_30728 | -
diffusion: alpha-D-glucose [e]<=>[c] | alpha-D-glucose [extracellular] -> alpha-D-glucose [cytoplasm] | several | - | KLMA_80005 | -
diffusion: alpha-D-glucose [e]<=>[c] | alpha-D-glucose [cytoplasm] -> alpha-D-glucose [extracellular] | several | - | KLMA_80005 | -
diffusion: alpha-D-glucose [e]<=>[c] | alpha-D-glucose [extracellular] -> alpha-D-glucose [cytoplasm] | several | - | KLMA_20638 | -
diffusion: alpha-D-glucose [e]<=>[c] | alpha-D-glucose [cytoplasm] -> alpha-D-glucose [extracellular] | several | - | KLMA_20638 | -
diffusion: alpha-D-glucose [e]<=>[c] | alpha-D-glucose [extracellular] -> alpha-D-glucose [cytoplasm] | several | - | KLMA_50363 | -
diffusion: alpha-D-glucose [e]<=>[c] | alpha-D-glucose [cytoplasm] -> alpha-D-glucose [extracellular] | several | - | KLMA_50363 | -
diffusion: alpha-D-glucose [e]<=>[c] | alpha-D-glucose [extracellular] -> alpha-D-glucose [cytoplasm] | several | - | KLMA_10545 | -
diffusion: alpha-D-glucose [e]<=>[c] | alpha-D-glucose [cytoplasm] -> alpha-D-glucose [extracellular] | several | - | KLMA_10545 | -
diffusion: alpha-D-glucose [e]<=>[c] | alpha-D-glucose [extracellular] -> alpha-D-glucose [cytoplasm] | several | - | KLMA_50364 | -
diffusion: alpha-D-glucose [e]<=>[c] | alpha-D-glucose [cytoplasm] -> alpha-D-glucose [extracellular] | several | - | KLMA_50364 | -
diffusion: alpha-D-glucose [e]<=>[c] | alpha-D-glucose [extracellular] -> alpha-D-glucose [cytoplasm] | several | - | KLMA_60507 | -
diffusion: alpha-D-glucose [e]<=>[c] | alpha-D-glucose [cytoplasm] -> alpha-D-glucose [extracellular] | several | - | KLMA_60507 | -
diffusion: alpha-D-glucose [e]<=>[c] | alpha-D-glucose [extracellular] -> alpha-D-glucose [cytoplasm] | several | - | KLMA_30607 | -
diffusion: alpha-D-glucose [e]<=>[c] | alpha-D-glucose [cytoplasm] -> alpha-D-glucose [extracellular] | several | - | KLMA_30607 | -
diffusion: alpha-D-glucose [e]<=>[c] | alpha-D-glucose [extracellular] -> alpha-D-glucose [cytoplasm] | several | - | KLMA_60180 | -
diffusion: alpha-D-glucose [e]<=>[c] | alpha-D-glucose [cytoplasm] -> alpha-D-glucose [extracellular] | several | - | KLMA_60180 | -
diffusion: alpha-D-glucose [e]<=>[c] | alpha-D-glucose [extracellular] -> alpha-D-glucose [cytoplasm] | several | - | KLMA_40096 | -
diffusion: alpha-D-glucose [e]<=>[c] | alpha-D-glucose [cytoplasm] -> alpha-D-glucose [extracellular] | several | - | KLMA_40096 | -
diffusion: alpha-D-glucose [e]<=>[c] | alpha-D-glucose [extracellular] -> alpha-D-glucose [cytoplasm] | several | - | KLMA_20544 | -
diffusion: alpha-D-glucose [e]<=>[c] | alpha-D-glucose [cytoplasm] -> alpha-D-glucose [extracellular] | several | - | KLMA_20544 | -
diffusion: alpha-D-glucose [e]<=>[c] | alpha-D-glucose [extracellular] -> alpha-D-glucose [cytoplasm] | several | - | KLMA_70145 | -
diffusion: alpha-D-glucose [e]<=>[c] | alpha-D-glucose [cytoplasm] -> alpha-D-glucose [extracellular] | several | - | KLMA_70145 | -
diffusion: alpha-D-glucose [e]<=>[c] | alpha-D-glucose [extracellular] -> alpha-D-glucose [cytoplasm] | several | - | KLMA_80101 | -
diffusion: alpha-D-glucose [e]<=>[c] | alpha-D-glucose [cytoplasm] -> alpha-D-glucose [extracellular] | several | - | KLMA_80101 | -
diffusion: alpha-D-glucose [e]<=>[c] | alpha-D-glucose [extracellular] -> alpha-D-glucose [cytoplasm] | several | - | KLMA_10546 | -
diffusion: alpha-D-glucose [e]<=>[c] | alpha-D-glucose [cytoplasm] -> alpha-D-glucose [extracellular] | several | - | KLMA_10546 | -
diffusion: alpha-D-glucose [e]<=>[c] | alpha-D-glucose [extracellular] -> alpha-D-glucose [cytoplasm] | several | - | KLMA_10547 | -
diffusion: alpha-D-glucose [e]<=>[c] | alpha-D-glucose [cytoplasm] -> alpha-D-glucose [extracellular] | several | - | KLMA_10547 | -
diffusion: alpha-D-glucose [e]<=>[c] | alpha-D-glucose [extracellular] -> alpha-D-glucose [cytoplasm] | several | - | KLMA_50032 | -
diffusion: alpha-D-glucose [e]<=>[c] | alpha-D-glucose [cytoplasm] -> alpha-D-glucose [extracellular] | several | - | KLMA_50032 | -
diffusion: alpha-D-glucose [e]<=>[c] | alpha-D-glucose [extracellular] -> alpha-D-glucose [cytoplasm] | several | - | KLMA_80389 | -
diffusion: alpha-D-glucose [e]<=>[c] | alpha-D-glucose [cytoplasm] -> alpha-D-glucose [extracellular] | several | - | KLMA_80389 | -
diffusion: alpha-D-glucose [e]<=>[c] | alpha-D-glucose [extracellular] -> alpha-D-glucose [cytoplasm] | several | - | KLMA_70003 | -
diffusion: alpha-D-glucose [e]<=>[c] | alpha-D-glucose [cytoplasm] -> alpha-D-glucose [extracellular] | several | - | KLMA_70003 | -
diffusion: alpha-D-glucose [e]<=>[c] | alpha-D-glucose [extracellular] -> alpha-D-glucose [cytoplasm] | several | - | KLMA_80273 | -
diffusion: alpha-D-glucose [e]<=>[c] | alpha-D-glucose [cytoplasm] -> alpha-D-glucose [extracellular] | several | - | KLMA_80273 | -
diffusion: alpha-D-glucose [e]<=>[c] | alpha-D-glucose [extracellular] -> alpha-D-glucose [cytoplasm] | several | - | KLMA_50360 | -
diffusion: alpha-D-glucose [e]<=>[c] | alpha-D-glucose [cytoplasm] -> alpha-D-glucose [extracellular] | several | - | KLMA_50360 | -
diffusion: alpha-D-glucose [e]<=>[c] | alpha-D-glucose [extracellular] -> alpha-D-glucose [cytoplasm] | several | - | KLMA_50361 | -
diffusion: alpha-D-glucose [e]<=>[c] | alpha-D-glucose [cytoplasm] -> alpha-D-glucose [extracellular] | several | - | KLMA_50361 | -
symport: beta-D-fructose, H+ [e]<=>[c] | beta-D-fructose [extracellular] + H+ [extracellular] -> H+ [cytoplasm] + beta-D-fructose [cytoplasm] | several | - | KLMA_50362 | -
symport: beta-D-fructose, H+ [e]<=>[c] | H+ [cytoplasm] + beta-D-fructose [cytoplasm] -> beta-D-fructose [extracellular] + H+ [extracellular] | several | - | KLMA_50362 | -
symport: beta-D-fructose, H+ [e]<=>[c] | beta-D-fructose [extracellular] + H+ [extracellular] -> H+ [cytoplasm] + beta-D-fructose [cytoplasm] | several | - | KLMA_20402 | -
symport: beta-D-fructose, H+ [e]<=>[c] | H+ [cytoplasm] + beta-D-fructose [cytoplasm] -> beta-D-fructose [extracellular] + H+ [extracellular] | several | - | KLMA_20402 | -
symport: beta-D-fructose, H+ [e]<=>[c] | beta-D-fructose [extracellular] + H+ [extracellular] -> H+ [cytoplasm] + beta-D-fructose [cytoplasm] | several | - | KLMA_20580 | -
symport: beta-D-fructose, H+ [e]<=>[c] | H+ [cytoplasm] + beta-D-fructose [cytoplasm] -> beta-D-fructose [extracellular] + H+ [extracellular] | several | - | KLMA_20580 | -
symport: beta-D-fructose, H+ [e]<=>[c] | beta-D-fructose [extracellular] + H+ [extracellular] -> H+ [cytoplasm] + beta-D-fructose [cytoplasm] | several | - | KLMA_70050 | -
symport: beta-D-fructose, H+ [e]<=>[c] | H+ [cytoplasm] + beta-D-fructose [cytoplasm] -> beta-D-fructose [extracellular] + H+ [extracellular] | several | - | KLMA_70050 | -
symport: beta-D-fructose, H+ [e]<=>[c] | beta-D-fructose [extracellular] + H+ [extracellular] -> H+ [cytoplasm] + beta-D-fructose [cytoplasm] | several | - | KLMA_20830 | -
symport: beta-D-fructose, H+ [e]<=>[c] | H+ [cytoplasm] + beta-D-fructose [cytoplasm] -> beta-D-fructose [extracellular] + H+ [extracellular] | several | - | KLMA_20830 | -
symport: beta-D-fructose, H+ [e]<=>[c] | beta-D-fructose [extracellular] + H+ [extracellular] -> H+ [cytoplasm] + beta-D-fructose [cytoplasm] | several | - | KLMA_30010 | -
symport: beta-D-fructose, H+ [e]<=>[c] | H+ [cytoplasm] + beta-D-fructose [cytoplasm] -> beta-D-fructose [extracellular] + H+ [extracellular] | several | - | KLMA_30010 | -
symport: beta-D-fructose, H+ [e]<=>[c] | beta-D-fructose [extracellular] + H+ [extracellular] -> H+ [cytoplasm] + beta-D-fructose [cytoplasm] | several | - | KLMA_30728 | -
symport: beta-D-fructose, H+ [e]<=>[c] | H+ [cytoplasm] + beta-D-fructose [cytoplasm] -> beta-D-fructose [extracellular] + H+ [extracellular] | several | - | KLMA_30728 | -
symport: beta-D-fructose, H+ [e]<=>[c] | beta-D-fructose [extracellular] + H+ [extracellular] -> H+ [cytoplasm] + beta-D-fructose [cytoplasm] | several | - | KLMA_80005 | -
symport: beta-D-fructose, H+ [e]<=>[c] | H+ [cytoplasm] + beta-D-fructose [cytoplasm] -> beta-D-fructose [extracellular] + H+ [extracellular] | several | - | KLMA_80005 | -
symport: beta-D-fructose, H+ [e]<=>[c] | beta-D-fructose [extracellular] + H+ [extracellular] -> H+ [cytoplasm] + beta-D-fructose [cytoplasm] | several | - | KLMA_20638 | -
symport: beta-D-fructose, H+ [e]<=>[c] | H+ [cytoplasm] + beta-D-fructose [cytoplasm] -> beta-D-fructose [extracellular] + H+ [extracellular] | several | - | KLMA_20638 | -
symport: beta-D-fructose, H+ [e]<=>[c] | beta-D-fructose [extracellular] + H+ [extracellular] -> H+ [cytoplasm] + beta-D-fructose [cytoplasm] | several | - | KLMA_50363 | -
symport: beta-D-fructose, H+ [e]<=>[c] | H+ [cytoplasm] + beta-D-fructose [cytoplasm] -> beta-D-fructose [extracellular] + H+ [extracellular] | several | - | KLMA_50363 | -
symport: beta-D-fructose, H+ [e]<=>[c] | beta-D-fructose [extracellular] + H+ [extracellular] -> H+ [cytoplasm] + beta-D-fructose [cytoplasm] | several | - | KLMA_10545 | -
symport: beta-D-fructose, H+ [e]<=>[c] | H+ [cytoplasm] + beta-D-fructose [cytoplasm] -> beta-D-fructose [extracellular] + H+ [extracellular] | several | - | KLMA_10545 | -
symport: beta-D-fructose, H+ [e]<=>[c] | beta-D-fructose [extracellular] + H+ [extracellular] -> H+ [cytoplasm] + beta-D-fructose [cytoplasm] | several | - | KLMA_50364 | -
symport: beta-D-fructose, H+ [e]<=>[c] | H+ [cytoplasm] + beta-D-fructose [cytoplasm] -> beta-D-fructose [extracellular] + H+ [extracellular] | several | - | KLMA_50364 | -
symport: beta-D-fructose, H+ [e]<=>[c] | beta-D-fructose [extracellular] + H+ [extracellular] -> H+ [cytoplasm] + beta-D-fructose [cytoplasm] | several | - | KLMA_60507 | -
symport: beta-D-fructose, H+ [e]<=>[c] | H+ [cytoplasm] + beta-D-fructose [cytoplasm] -> beta-D-fructose [extracellular] + H+ [extracellular] | several | - | KLMA_60507 | -
symport: beta-D-fructose, H+ [e]<=>[c] | beta-D-fructose [extracellular] + H+ [extracellular] -> H+ [cytoplasm] + beta-D-fructose [cytoplasm] | several | - | KLMA_30607 | -
symport: beta-D-fructose, H+ [e]<=>[c] | H+ [cytoplasm] + beta-D-fructose [cytoplasm] -> beta-D-fructose [extracellular] + H+ [extracellular] | several | - | KLMA_30607 | -
symport: beta-D-fructose, H+ [e]<=>[c] | beta-D-fructose [extracellular] + H+ [extracellular] -> H+ [cytoplasm] + beta-D-fructose [cytoplasm] | several | - | KLMA_60180 | -
symport: beta-D-fructose, H+ [e]<=>[c] | H+ [cytoplasm] + beta-D-fructose [cytoplasm] -> beta-D-fructose [extracellular] + H+ [extracellular] | several | - | KLMA_60180 | -
symport: beta-D-fructose, H+ [e]<=>[c] | beta-D-fructose [extracellular] + H+ [extracellular] -> H+ [cytoplasm] + beta-D-fructose [cytoplasm] | several | - | KLMA_70145 | -
symport: beta-D-fructose, H+ [e]<=>[c] | H+ [cytoplasm] + beta-D-fructose [cytoplasm] -> beta-D-fructose [extracellular] + H+ [extracellular] | several | - | KLMA_70145 | -
symport: beta-D-fructose, H+ [e]<=>[c] | beta-D-fructose [extracellular] + H+ [extracellular] -> H+ [cytoplasm] + beta-D-fructose [cytoplasm] | several | - | KLMA_80101 | -
symport: beta-D-fructose, H+ [e]<=>[c] | H+ [cytoplasm] + beta-D-fructose [cytoplasm] -> beta-D-fructose [extracellular] + H+ [extracellular] | several | - | KLMA_80101 | -
symport: beta-D-fructose, H+ [e]<=>[c] | beta-D-fructose [extracellular] + H+ [extracellular] -> H+ [cytoplasm] + beta-D-fructose [cytoplasm] | several | - | KLMA_10546 | -
symport: beta-D-fructose, H+ [e]<=>[c] | H+ [cytoplasm] + beta-D-fructose [cytoplasm] -> beta-D-fructose [extracellular] + H+ [extracellular] | several | - | KLMA_10546 | -
symport: beta-D-fructose, H+ [e]<=>[c] | beta-D-fructose [extracellular] + H+ [extracellular] -> H+ [cytoplasm] + beta-D-fructose [cytoplasm] | several | - | KLMA_10547 | -
symport: beta-D-fructose, H+ [e]<=>[c] | H+ [cytoplasm] + beta-D-fructose [cytoplasm] -> beta-D-fructose [extracellular] + H+ [extracellular] | several | - | KLMA_10547 | -
symport: beta-D-fructose, H+ [e]<=>[c] | beta-D-fructose [extracellular] + H+ [extracellular] -> H+ [cytoplasm] + beta-D-fructose [cytoplasm] | several | - | KLMA_50032 | -
symport: beta-D-fructose, H+ [e]<=>[c] | H+ [cytoplasm] + beta-D-fructose [cytoplasm] -> beta-D-fructose [extracellular] + H+ [extracellular] | several | - | KLMA_50032 | -
symport: beta-D-fructose, H+ [e]<=>[c] | beta-D-fructose [extracellular] + H+ [extracellular] -> H+ [cytoplasm] + beta-D-fructose [cytoplasm] | several | - | KLMA_80389 | -
symport: beta-D-fructose, H+ [e]<=>[c] | H+ [cytoplasm] + beta-D-fructose [cytoplasm] -> beta-D-fructose [extracellular] + H+ [extracellular] | several | - | KLMA_80389 | -
symport: beta-D-fructose, H+ [e]<=>[c] | beta-D-fructose [extracellular] + H+ [extracellular] -> H+ [cytoplasm] + beta-D-fructose [cytoplasm] | several | - | KLMA_70003 | -
symport: beta-D-fructose, H+ [e]<=>[c] | H+ [cytoplasm] + beta-D-fructose [cytoplasm] -> beta-D-fructose [extracellular] + H+ [extracellular] | several | - | KLMA_70003 | -
symport: beta-D-fructose, H+ [e]<=>[c] | beta-D-fructose [extracellular] + H+ [extracellular] -> H+ [cytoplasm] + beta-D-fructose [cytoplasm] | several | - | KLMA_80273 | -
symport: beta-D-fructose, H+ [e]<=>[c] | H+ [cytoplasm] + beta-D-fructose [cytoplasm] -> beta-D-fructose [extracellular] + H+ [extracellular] | several | - | KLMA_80273 | -
symport: beta-D-fructose, H+ [e]<=>[c] | beta-D-fructose [extracellular] + H+ [extracellular] -> H+ [cytoplasm] + beta-D-fructose [cytoplasm] | several | - | KLMA_50360 | -
symport: beta-D-fructose, H+ [e]<=>[c] | H+ [cytoplasm] + beta-D-fructose [cytoplasm] -> beta-D-fructose [extracellular] + H+ [extracellular] | several | - | KLMA_50360 | -
symport: beta-D-fructose, H+ [e]<=>[c] | beta-D-fructose [extracellular] + H+ [extracellular] -> H+ [cytoplasm] + beta-D-fructose [cytoplasm] | several | - | KLMA_50361 | -
symport: beta-D-fructose, H+ [e]<=>[c] | H+ [cytoplasm] + beta-D-fructose [cytoplasm] -> beta-D-fructose [extracellular] + H+ [extracellular] | several | - | KLMA_50361 | -
antiport: beta-D-fructose vs urate [e]<=>[c] | beta-D-fructose [extracellular] + urate [cytoplasm] -> beta-D-fructose [cytoplasm] + urate [extracellular] | several | - | KLMA_20402 | -
symport: H+, urate [e]=>[c] | H+ [extracellular] + urate [extracellular] -> H+ [cytoplasm] + urate [cytoplasm] | several | - | KLMA_20462 | -
antiport: beta-D-fructose vs urate [e]<=>[c] | beta-D-fructose [extracellular] + urate [cytoplasm] -> beta-D-fructose [cytoplasm] + urate [extracellular] | several | - | KLMA_20580 | -
antiport: beta-D-fructose vs urate [e]<=>[c] | beta-D-fructose [cytoplasm] + urate [extracellular] -> beta-D-fructose [extracellular] + urate [cytoplasm] | several | - | KLMA_20402 | -
antiport: beta-D-fructose vs urate [e]<=>[c] | beta-D-fructose [extracellular] + urate [cytoplasm] -> beta-D-fructose [cytoplasm] + urate [extracellular] | several | - | KLMA_50363 | -
antiport: beta-D-fructose vs urate [e]<=>[c] | beta-D-fructose [cytoplasm] + urate [extracellular] -> beta-D-fructose [extracellular] + urate [cytoplasm] | several | - | KLMA_20580 | -
antiport: beta-D-fructose vs urate [e]<=>[c] | beta-D-fructose [extracellular] + urate [cytoplasm] -> beta-D-fructose [cytoplasm] + urate [extracellular] | several | - | KLMA_50364 | -
antiport: beta-D-fructose vs urate [e]<=>[c] | beta-D-fructose [cytoplasm] + urate [extracellular] -> beta-D-fructose [extracellular] + urate [cytoplasm] | several | - | KLMA_50363 | -
antiport: beta-D-fructose vs urate [e]<=>[c] | beta-D-fructose [extracellular] + urate [cytoplasm] -> beta-D-fructose [cytoplasm] + urate [extracellular] | several | - | KLMA_30607 | -
antiport: beta-D-fructose vs urate [e]<=>[c] | beta-D-fructose [cytoplasm] + urate [extracellular] -> beta-D-fructose [extracellular] + urate [cytoplasm] | several | - | KLMA_50364 | -
antiport: beta-D-fructose vs urate [e]<=>[c] | beta-D-fructose [extracellular] + urate [cytoplasm] -> beta-D-fructose [cytoplasm] + urate [extracellular] | several | - | KLMA_60180 | -
antiport: beta-D-fructose vs urate [e]<=>[c] | beta-D-fructose [cytoplasm] + urate [extracellular] -> beta-D-fructose [extracellular] + urate [cytoplasm] | several | - | KLMA_30607 | -
antiport: beta-D-fructose vs urate [e]<=>[c] | beta-D-fructose [extracellular] + urate [cytoplasm] -> beta-D-fructose [cytoplasm] + urate [extracellular] | several | - | KLMA_70145 | -
antiport: beta-D-fructose vs urate [e]<=>[c] | beta-D-fructose [cytoplasm] + urate [extracellular] -> beta-D-fructose [extracellular] + urate [cytoplasm] | several | - | KLMA_60180 | -
antiport: beta-D-fructose vs urate [e]<=>[c] | beta-D-fructose [extracellular] + urate [cytoplasm] -> beta-D-fructose [cytoplasm] + urate [extracellular] | several | - | KLMA_10545 | -
antiport: beta-D-fructose vs urate [e]<=>[c] | beta-D-fructose [cytoplasm] + urate [extracellular] -> beta-D-fructose [extracellular] + urate [cytoplasm] | several | - | KLMA_70145 | -
antiport: beta-D-fructose vs urate [e]<=>[c] | beta-D-fructose [extracellular] + urate [cytoplasm] -> beta-D-fructose [cytoplasm] + urate [extracellular] | several | - | KLMA_10546 | -
antiport: beta-D-fructose vs urate [e]<=>[c] | beta-D-fructose [cytoplasm] + urate [extracellular] -> beta-D-fructose [extracellular] + urate [cytoplasm] | several | - | KLMA_10545 | -
antiport: beta-D-fructose vs urate [e]<=>[c] | beta-D-fructose [extracellular] + urate [cytoplasm] -> beta-D-fructose [cytoplasm] + urate [extracellular] | several | - | KLMA_10547 | -
antiport: beta-D-fructose vs urate [e]<=>[c] | beta-D-fructose [cytoplasm] + urate [extracellular] -> beta-D-fructose [extracellular] + urate [cytoplasm] | several | - | KLMA_10546 | -
antiport: beta-D-fructose vs urate [e]<=>[c] | beta-D-fructose [extracellular] + urate [cytoplasm] -> beta-D-fructose [cytoplasm] + urate [extracellular] | several | - | KLMA_50032 | -
antiport: beta-D-fructose vs urate [e]<=>[c] | beta-D-fructose [cytoplasm] + urate [extracellular] -> beta-D-fructose [extracellular] + urate [cytoplasm] | several | - | KLMA_10547 | -
antiport: beta-D-fructose vs urate [e]<=>[c] | beta-D-fructose [extracellular] + urate [cytoplasm] -> beta-D-fructose [cytoplasm] + urate [extracellular] | several | - | KLMA_80389 | -
antiport: beta-D-fructose vs urate [e]<=>[c] | beta-D-fructose [cytoplasm] + urate [extracellular] -> beta-D-fructose [extracellular] + urate [cytoplasm] | several | - | KLMA_50032 | -
antiport: beta-D-fructose vs urate [e]<=>[c] | beta-D-fructose [extracellular] + urate [cytoplasm] -> beta-D-fructose [cytoplasm] + urate [extracellular] | several | - | KLMA_80273 | -
antiport: beta-D-fructose vs urate [e]<=>[c] | beta-D-fructose [cytoplasm] + urate [extracellular] -> beta-D-fructose [extracellular] + urate [cytoplasm] | several | - | KLMA_80389 | -
antiport: beta-D-fructose vs urate [e]<=>[c] | beta-D-fructose [extracellular] + urate [cytoplasm] -> beta-D-fructose [cytoplasm] + urate [extracellular] | several | - | KLMA_50360 | -
antiport: beta-D-fructose vs urate [e]<=>[c] | beta-D-fructose [cytoplasm] + urate [extracellular] -> beta-D-fructose [extracellular] + urate [cytoplasm] | several | - | KLMA_80273 | -
antiport: beta-D-fructose vs urate [e]<=>[c] | beta-D-fructose [extracellular] + urate [cytoplasm] -> beta-D-fructose [cytoplasm] + urate [extracellular] | several | - | KLMA_50361 | -
antiport: beta-D-fructose vs urate [e]<=>[c] | beta-D-fructose [cytoplasm] + urate [extracellular] -> beta-D-fructose [extracellular] + urate [cytoplasm] | several | - | KLMA_50360 | -
antiport: beta-D-fructose vs urate [e]<=>[c] | beta-D-fructose [extracellular] + urate [cytoplasm] -> beta-D-fructose [cytoplasm] + urate [extracellular] | several | - | KLMA_50362 | -
antiport: beta-D-fructose vs urate [e]<=>[c] | beta-D-fructose [cytoplasm] + urate [extracellular] -> beta-D-fructose [extracellular] + urate [cytoplasm] | several | - | KLMA_50361 | -
antiport: D-fructose vs urate [e]<=>[c] | D-fructose [extracellular] + urate [cytoplasm] -> D-fructose [cytoplasm] + urate [extracellular] | several | - | KLMA_20402 | -
symport: D-fructose, H+ [e]<=>[c] | H+ [cytoplasm] + D-fructose [cytoplasm] -> D-fructose [extracellular] + H+ [extracellular] | several | - | KLMA_50362 | -
symport: D-fructose, H+ [e]<=>[c] | D-fructose [extracellular] + H+ [extracellular] -> H+ [cytoplasm] + D-fructose [cytoplasm] | several | - | KLMA_50362 | -
symport: D-fructose, H+ [e]<=>[c] | H+ [cytoplasm] + D-fructose [cytoplasm] -> D-fructose [extracellular] + H+ [extracellular] | several | - | KLMA_20402 | -
symport: D-fructose, H+ [e]<=>[c] | D-fructose [extracellular] + H+ [extracellular] -> H+ [cytoplasm] + D-fructose [cytoplasm] | several | - | KLMA_20402 | -
symport: D-fructose, H+ [e]<=>[c] | H+ [cytoplasm] + D-fructose [cytoplasm] -> D-fructose [extracellular] + H+ [extracellular] | several | - | KLMA_20580 | -
symport: D-fructose, H+ [e]<=>[c] | D-fructose [extracellular] + H+ [extracellular] -> H+ [cytoplasm] + D-fructose [cytoplasm] | several | - | KLMA_20580 | -
symport: D-fructose, H+ [e]<=>[c] | H+ [cytoplasm] + D-fructose [cytoplasm] -> D-fructose [extracellular] + H+ [extracellular] | several | - | KLMA_70050 | -
symport: D-fructose, H+ [e]<=>[c] | D-fructose [extracellular] + H+ [extracellular] -> H+ [cytoplasm] + D-fructose [cytoplasm] | several | - | KLMA_70050 | -
symport: D-fructose, H+ [e]<=>[c] | H+ [cytoplasm] + D-fructose [cytoplasm] -> D-fructose [extracellular] + H+ [extracellular] | several | - | KLMA_20830 | -
symport: D-fructose, H+ [e]<=>[c] | D-fructose [extracellular] + H+ [extracellular] -> H+ [cytoplasm] + D-fructose [cytoplasm] | several | - | KLMA_20830 | -
symport: D-fructose, H+ [e]<=>[c] | H+ [cytoplasm] + D-fructose [cytoplasm] -> D-fructose [extracellular] + H+ [extracellular] | several | - | KLMA_30010 | -
symport: D-fructose, H+ [e]<=>[c] | D-fructose [extracellular] + H+ [extracellular] -> H+ [cytoplasm] + D-fructose [cytoplasm] | several | - | KLMA_30010 | -
symport: D-fructose, H+ [e]<=>[c] | H+ [cytoplasm] + D-fructose [cytoplasm] -> D-fructose [extracellular] + H+ [extracellular] | several | - | KLMA_30728 | -
symport: D-fructose, H+ [e]<=>[c] | D-fructose [extracellular] + H+ [extracellular] -> H+ [cytoplasm] + D-fructose [cytoplasm] | several | - | KLMA_30728 | -
symport: D-fructose, H+ [e]<=>[c] | H+ [cytoplasm] + D-fructose [cytoplasm] -> D-fructose [extracellular] + H+ [extracellular] | several | - | KLMA_80005 | -
symport: D-fructose, H+ [e]<=>[c] | D-fructose [extracellular] + H+ [extracellular] -> H+ [cytoplasm] + D-fructose [cytoplasm] | several | - | KLMA_80005 | -
symport: D-fructose, H+ [e]<=>[c] | H+ [cytoplasm] + D-fructose [cytoplasm] -> D-fructose [extracellular] + H+ [extracellular] | several | - | KLMA_20638 | -
symport: D-fructose, H+ [e]<=>[c] | D-fructose [extracellular] + H+ [extracellular] -> H+ [cytoplasm] + D-fructose [cytoplasm] | several | - | KLMA_20638 | -
symport: D-fructose, H+ [e]<=>[c] | H+ [cytoplasm] + D-fructose [cytoplasm] -> D-fructose [extracellular] + H+ [extracellular] | several | - | KLMA_50363 | -
symport: D-fructose, H+ [e]<=>[c] | D-fructose [extracellular] + H+ [extracellular] -> H+ [cytoplasm] + D-fructose [cytoplasm] | several | - | KLMA_50363 | -
symport: D-fructose, H+ [e]<=>[c] | H+ [cytoplasm] + D-fructose [cytoplasm] -> D-fructose [extracellular] + H+ [extracellular] | several | - | KLMA_10545 | -

Subsystem: Transport